One subsystem of m_model (jdtibochab/coralme-models), a genome-scale metabolic model of an organism or community that the file does not name: 11 reactions and 30 genes.

1. ATP synthase (four protons for one ATP) (periplasm), EC 3.6.3.14
   4 H+ [periplasm] + ADP [cytosol] + Phosphate [cytosol] <=> H2O [cytosol] + ATP [cytosol] + 3 H+ [cytosol]
   Genes: B488_RS05735 and B488_RS05720 and B488_RS03550 and B488_RS05730 and B488_RS05740 and B488_11770

2. CYO1b
   2 Ferrocytochrome c + 0.5 O2 => H2O + 2 Ferricytochrome c  (cytosol)
   Genes: B488_RS00400 and B488_RS00395

3. Cytochrome oxidase bd (ubiquinol-8: 2 protons) (periplasm)
   0.5 O2 [cytosol] + Ubiquinol-8 [cytosol] + 2 H+ [cytosol] => H2O [cytosol] + 2 H+ [periplasm] + Ubiquinone-8 [cytosol]
   Genes: B488_RS01480

4. Cytochrome oxidase bo3 (ubiquinol-8: 4 protons) (periplasm)
   0.5 O2 [cytosol] + Ubiquinol-8 [cytosol] + 4 H+ [cytosol] => H2O [cytosol] + 4 H+ [periplasm] + Ubiquinone-8 [cytosol]
   Genes: B488_RS02250

5. NADH dehydrogenase (ubiquinone-8 & 3 protons) (periplasm), EC 1.6.5.3
   4 H+ [cytosol] + NADH [cytosol] + Ubiquinone-8 [cytosol] => 3 H+ [periplasm] + Ubiquinol-8 [cytosol] + NAD+ [cytosol]
   Genes: B488_RS01285 and B488_RS01290 and B488_RS01295 and B488_RS01300 and B488_RS01305 and B488_RS01310 and B488_RS01315 and B488_RS01320 and B488_RS01325 and B488_RS01330 and B488_RS01335 and B488_02680 and B488_RS01345 and B488_RS01350

6. Inorganic diphosphatase, EC 3.6.1.1
   Diphosphate + H2O => 2 Phosphate + H+  (cytosol)
   Genes: B488_RS04950

7. NADH dehydrogenase (demethylmenaquinone-8 & 3 protons) (periplasm), EC 1.6.5.3
   2-Demethylmenaquinone 8 [cytosol] + 4 H+ [cytosol] + NADH [cytosol] => 3 H+ [periplasm] + 2-Demethylmenaquinol 8 [cytosol] + NAD+ [cytosol]
   Genes: B488_RS01285 and B488_RS01290 and B488_RS01295 and B488_RS01300 and B488_RS01305 and B488_RS01310 and B488_RS01315 and B488_RS01320 and B488_RS01325 and B488_RS01330 and B488_RS01335 and B488_02680 and B488_RS01345 and B488_RS01350

8. NADPH Quinone Reductase (2-Demethylmenaquinone-8)
   NADPH + 2-Demethylmenaquinone 8 + H+ => NADP+ + 2-Demethylmenaquinol 8  (cytosol)
   Genes: B488_RS01915

9. Cytochrome oxidase bd (menaquinol-8: 2 protons) (periplasm)
   0.5 O2 [cytosol] + 2 H+ [cytosol] + Menaquinol 8 [cytosol] => H2O [cytosol] + Menaquinone 8 [cytosol] + 2 H+ [periplasm]
   Genes: B488_RS05245 or B488_RS05590 and B488_RS05250

10. NADH dehydrogenase (menaquinone-8 & 3 protons) (periplasm), EC 1.6.5.3
   Menaquinone 8 [cytosol] + 4 H+ [cytosol] + NADH [cytosol] => 3 H+ [periplasm] + NAD+ [cytosol] + Menaquinol 8 [cytosol]
   Genes: B488_RS01285 and B488_RS01290 and B488_RS01295 and B488_RS01300 and B488_RS01305 and B488_RS01310 and B488_RS01315 and B488_RS01320 and B488_RS01325 and B488_RS01330 and B488_RS01335 and B488_02680 and B488_RS01345 and B488_RS01350

11. NADPH Quinone Reductase (Menaquinone-8)
   NADPH + Menaquinone 8 + H+ => NADP+ + Menaquinol 8  (cytosol)
   Genes: B488_RS02870

Subsystem: Oxidative Phosphorylation